One subsystem of AGORA 1.03 Lactobacillus plantarum JDM1, a genome-scale metabolic model of Lactobacillus plantarum JDM1: 7 reactions and 8 genes.

1. Acetyl-L,L-diaminopimelate aminotransferase
   2-Oxoglutarate + N6-Acetyl-LL-2,6-diaminoheptanedioate <=> N Acetyl L 2 amino 6 oxopimelate + L-glutamate(1-)  (cytosol)
   Genes: 644042.15.peg.1105 or 644042.15.peg.2222

2. N-acetyl-L,L-diaminopimelate deacetylase irreversible
   H2O + N6-Acetyl-LL-2,6-diaminoheptanedioate => LL-2,6-Diaminoheptanedioate + acetate  (cytosol)
   Genes: 644042.15.peg.1945

3. diaminopimelate epimerase, EC 5.1.1.7
   LL-2,6-Diaminoheptanedioate <=> meso-2,6-Diaminoheptanedioate  (cytosol)
   Genes: 644042.15.peg.1875

4. diaminopimelate decarboxylase, EC 4.1.1.20
   meso-2,6-Diaminoheptanedioate + H+ => CO2 + L-lysinium(1+)  (cytosol)
   Genes: 644042.15.peg.1478

5. dihydrodipicolinate synthase
   L-Aspartate 4-semialdehyde + pyruvate => 2,3-Dihydrodipicolinate + 2 H2O + H+  (cytosol)
   Genes: 644042.15.peg.1825 or 644042.15.peg.2223

6. dihydrodipicolinate reductase (NADPH), EC 1.3.1.26
   2,3-Dihydrodipicolinate + H+ + NADPH => NADP+ + 2,3,4,5-Tetrahydrodipicolinate  (cytosol)
   Genes: 644042.15.peg.1619

7. L-2-Amino-6-oxopimelate conversion to 2,3,4,5-Tetrahydrodipicolinate (spontaneous)
   L-2-Amino-6-oxopimelate => H2O + H+ + 2,3,4,5-Tetrahydrodipicolinate  (cytosol)

Subsystem: Lysine metabolism